Fructose and mannose metabolism in Prauserella marina
Subsystem of KBase model GCF_002240355.1, a genome-scale metabolic model of Prauserella marina. It holds 8 reactions and 11 genes.
The model file names no subsystems; reactions are grouped by the subsystem or pathway that their identifiers have in BiGG, VMH, KEGG or MetaCyc, so a group may be only a fragment of its pathway.

1. GDP-D-mannose:NAD+ 6-oxidoreductase (rxn00638_c0), EC 1.1.1.132
   H2O + 2 NAD + GDP-mannose <=> 2 NADH + 3 H+ + GDP-D-mannuronate  (cytosol)
   Genes: BAY61_RS02390

2. ATP:L-rhamnulose 1-phosphotransferase (rxn02161_c0), EC 2.7.1.5
   ATP + L-Rhamnulose <=> ADP + H+ + L-Rhamnulose 1-phosphate  (cytosol)
   Genes: BAY61_RS30035

3. L-Rhamnulose-1-phosphate lactaldehyde-lyase (rxn01621_c0), EC 4.1.2.19
   L-Rhamnulose 1-phosphate <=> Glycerone-phosphate + L-Lactaldehyde  (cytosol)
   Genes: BAY61_RS30045

4. D-Fructose 1-phosphate D-glyceraldehyde-3-phosphate-lyase (rxn01870_c0), EC 4.1.2.13
   D-fructose-1-phosphate <=> Glycerone-phosphate + D-Glyceraldehyde  (cytosol)
   Genes: BAY61_RS30920

5. D-sorbitol-6-phosphate:NAD 2-oxidoreductase (rxn03886_c0), EC 1.1.1.140
   NAD + Sorbitol 6-phosphate <=> NADH + H+ + D-fructose-6-phosphate  (cytosol)
   Genes: BAY61_RS07595

6. D-Glucitol:NAD+ 2-oxidoreductase (rxn00634_c0), EC 1.1.1.124, 1.1.1.138, 1.1.1.14
   NAD + Sorbitol <=> NADH + H+ + D-Fructose  (cytosol)
   Genes: BAY61_RS03045 and BAY61_RS05925 and BAY61_RS18875

7. D-Mannitol:NAD+ 2-oxidoreductase (rxn00629_c0), EC 1.1.1.11, 1.1.1.124, 1.1.1.138
   NAD + D-Mannitol <=> NADH + H+ + D-Fructose  (cytosol)
   Genes: BAY61_RS09985

8. D-Mannose 6-phosphate 1,6-phosphomutase (rxn01329_c0), EC 5.4.2.8
   D-mannose-6-phosphate <=> D-Mannose1-phosphate  (cytosol)
   Genes: BAY61_RS03620 and BAY61_RS26420